Organism: Mitsuokella jalaludinii
Category: Metabolite Pathway / Metabolic
Propagated by homology from SMP0653278

## Description
The metabolism of 1-Acyl-sn-glycero-3-phosphoethanolamine compounds represents a tightly coordinated sequence of biosynthetic and degradative processes that connect lipid metabolism with central carbon pathways such as glycolysis. The pathway typically begins with the formation of glycerol 3-phosphate, generated through the NADPH-dependent reduction of dihydroxyacetone phosphate (DHAP) by glycerol-3-phosphate dehydrogenase, linking the lipid pathway to glycolytic intermediates. This glycerol 3-phosphate then serves as a foundational scaffold for phospholipid biosynthesis. In the first acylation step, glycerol-3-phosphate acyltransferase transfers an acyl group from a corresponding acyl-CoA (such as lauroyl-, myristoyl-, or palmitoyl-CoA) to the sn-1 position, producing a lysophosphatidic acid (LysoPA) species. A second acyl chain, typically unsaturated, is added at the sn-2 position by 1-acylglycerol-3-phosphate O-acyltransferase, forming a fully acylated phosphatidic acid (PA). This PA is then activated by CDP-diglyceride synthetase using cytidine triphosphate (CTP) to yield CDP-diacylglycerol (CDP-DG), a key intermediate in the biosynthesis of phospholipids. Through the action of phosphatidylserine synthase, L-serine is incorporated to form phosphatidylserine (PS), which is subsequently decarboxylated by phosphatidylserine decarboxylase to produce phosphatidylethanolamine (PE). This PE can then undergo N-acylation of its ethanolamine headgroup, catalyzed by phospholipase A1, which transfers an additional acyl group (often saturated) from an acyl-CoA to form 1-Acyl-sn-glycero-3-phosphoethanolamine (N-acyl-PE). At this point, the N-acyl-PE molecule may function as a membrane-associated signaling or structural lipid. However, it can also be routed back into central metabolism. Glycerophosphoryl diester phosphodiesterase hydrolyzes the compound to yield 1-acyl-sn-glycerol 3-phosphate, ethanolamine, and a proton. The liberated ethanolamine is further catabolized by ethanolamine ammonia-lyase, which converts it into acetaldehyde and ammonia. Acetaldehyde is then oxidized by acetaldehyde dehydrogenase in the presence of NAD⁺ and Coenzyme A to form acetyl-CoA, a core metabolic intermediate that feeds directly into the TCA cycle or glycolysis via the acetyl-CoA.

Pathway: 1-Acyl-sn-glycero-3-phosphoethanolamine (N-C14:0) metabolism (SMP0701241)